SRR9275195.asm1 (Gibbons-Lab/2021_microbiome_course_data): PHAs Metabolism
Organism: an organism or community that the file does not name
73 reactions and 1 gene.
The model file names no subsystems; reactions are grouped by the subsystem or pathway that their identifiers have in BiGG, VMH, KEGG or MetaCyc, so a group may be only a fragment of its pathway.

1. 3R  3 Hydroxyacyl CoANADP oxidoreductase (RHACOAR101)
   3 oxo 4Z decenoyl CoA + H+ + NADPH <-> 3 Hydroxy 4Z decenoyl CoA + NADP+  (cytosol)

2. 3 hydroxyacyl Coa dehydratase   R  3 hydroxy  4Z  decenyl CoA (RECOAH26)
   3 Hydroxy 4Z decenoyl CoA <-> 2 trans 4 cis decadienoyl CoA + H2O  (cytosol)

3. R hydroxy phenyl acyl CoA thioesterase  C101 (RHACOAEP101)
   3 Hydroxy 4Z decenoyl CoA + H2O -> 3 Hydroxy 4Z decenic acid + CoA + H+  (cytosol)
   Genes: k141_4_12

4. R 3 Hydroxyacid Acyl CoA Synthetase  C101 (ACSPHAC101)
   3 Hydroxy 4Z decenic acid + ATP + CoA -> 3 Hydroxy 4Z decenoyl CoA + AMP + Diphosphate  (cytosol)

5. R  Hydroxyacyl CoANADP oxidoreductase (RHACOAR141d5)
   3 oxo 5Z tetradecenyl CoA + H+ + NADPH <-> 3 hydroxy 5Z tetradecenyl CoA + NADP+  (cytosol)

6. 3 hydroxyacyl Coa dehydratase   3R  3 hydroxy  5Z  tetradecenyl CoA (RECOAH23)
   3 hydroxy 5Z tetradecenyl CoA <-> H2O + Trans cis tetradeca 2 5 dienoyl CoA  (cytosol)

7. R hydroxy acyl CoA thioesterase  C141 (RHACOAE141d5)
   3 hydroxy 5Z tetradecenyl CoA + H2O -> 3 hydroxy 5Z tetradecenic acid + CoA + H+  (cytosol)
   Genes: k141_4_12

8. R 3 Hydroxyacid Acyl CoA Synthetase  C141 (ACSPHAC141d5)
   3 hydroxy 5Z tetradecenic acid + ATP + CoA -> 3 hydroxy 5Z tetradecenyl CoA + AMP + Diphosphate  (cytosol)

9. 3R  3 Hydroxyacyl CoANADP oxidoreductase (RHACOAR70)
   3 oxoheptanoyl CoA + H+ + NADPH <-> 3 Hydroxyheptanoyl CoA + NADP+  (cytosol)

10. 3 hydroxyacyl Coa dehydratase   3R  3 hydroxyheptanoyl CoA (RECOAH9)
   3 Hydroxyheptanoyl CoA <-> H2O + Hep 2 enoyl CoA  (cytosol)

11. R hydroxy acyl CoA thioesterase  C70 (RHACOAE70)
   3 Hydroxyheptanoyl CoA + H2O -> 3 hydroxyheptanoic acid + CoA + H+  (cytosol)
   Genes: k141_4_12

12. R 3 Hydroxyacid Acyl CoA Synthetase  C70 (ACSPHAC70)
   3 hydroxyheptanoic acid + ATP + CoA -> 3 Hydroxyheptanoyl CoA + AMP + Diphosphate  (cytosol)

13. 3R  3 Hydroxyacyl CoANADP oxidoreductase (RHACOAR90)
   3 Oxononanoyl CoA + H+ + NADPH <-> 3 Hydroxynonanoyl CoA + NADP+  (cytosol)

14. 3 hydroxyacyl Coa dehydratase   3R  3 hydroxynonanoyl CoA (RECOAH10)
   3 Hydroxynonanoyl CoA <-> H2O + Nona 2 enoyl CoA  (cytosol)

15. R hydroxy acyl CoA thioesterase  C90 (RHACOAE90)
   3 Hydroxynonanoyl CoA + H2O -> 3 hydroxynonanoic acid + CoA + H+  (cytosol)
   Genes: k141_4_12

16. R 3 Hydroxyacid Acyl CoA Synthetase  C90 (ACSPHAC90)
   3 hydroxynonanoic acid + ATP + CoA -> 3 Hydroxynonanoyl CoA + AMP + Diphosphate  (cytosol)

17. R  Hydroxyacyl CoANADP oxidoreductase (RHACOARP100)
   3 Oxophenyldecanoyl CoA + H+ + NADPH <-> 3 Hydroxyphenyldecanoyl CoA + NADP+  (cytosol)

18. 3 hydroxyacyl Coa dehydratase   3R  3 hydroxyphenyldecanoyl CoA (RECOAH11)
   3 Hydroxyphenyldecanoyl CoA <-> H2O + Phenyl deca 2 enoyl CoA  (cytosol)

19. R hydroxy phenyl acyl CoA thioesterase  Phenyl C100 (RHACOAEP100)
   3 Hydroxyphenyldecanoyl CoA + H2O -> 3 Hydroxy 10 phenyldecanoic acid + CoA + H+  (cytosol)
   Genes: k141_4_12

20. R 3 Hydroxyacid Acyl CoA Synthetase  Phenyl C100 (ACSPHACP100)
   3 Hydroxy 10 phenyldecanoic acid + ATP + CoA -> 3 Hydroxyphenyldecanoyl CoA + AMP + Diphosphate  (cytosol)

21. R  Hydroxyacyl CoANADP oxidoreductase (RHACOARP40)
   3 Oxophenylbutanoyl CoA + H+ + NADPH <-> 3 Hydroxyphenylbutanoyl CoA + NADP+  (cytosol)

22. 3 hydroxyacyl Coa dehydratase   3R  3 hydroxyphenylbutanoyl CoA (RECOAH17)
   3 Hydroxyphenylbutanoyl CoA <-> H2O + 4 Phenyl but 2 enoyl CoA  (cytosol)

23. R hydroxy phenyl acyl CoA thioesterase  Phenyl C40 (RHACOAEP40)
   3 Hydroxyphenylbutanoyl CoA + H2O -> 3 Hydroxyphenylbutanoic acid + CoA + H+  (cytosol)
   Genes: k141_4_12

24. R 3 Hydroxyacid Acyl CoA Synthetase  Phenyl C40 (ACSPHACP40)
   3 Hydroxyphenylbutanoic acid + ATP + CoA -> 3 Hydroxyphenylbutanoyl CoA + AMP + Diphosphate  (cytosol)

25. R  Hydroxyacyl CoANADP oxidoreductase (RHACOARP50)
   3 Oxophenylpentanoyl CoA + H+ + NADPH <-> 3 Hydroxyphenylpentanoyl CoA + NADP+  (cytosol)

26. 3 hydroxyacyl Coa dehydratase   3R  3 hydroxyphenylpentanoyl CoA (RECOAH16)
   3 Hydroxyphenylpentanoyl CoA <-> H2O + Phenyl pent 2 enoyl CoA  (cytosol)

27. R hydroxy phenyl acyl CoA thioesterase  Phenyl C50 (RHACOAEP50)
   3 Hydroxyphenylpentanoyl CoA + H2O -> 3 Hydroxy 5 phenylpentanoic acic + CoA + H+  (cytosol)
   Genes: k141_4_12

28. R 3 Hydroxyacid Acyl CoA Synthetase  Phenyl C50 (ACSPHACP50)
   3 Hydroxy 5 phenylpentanoic acic + ATP + CoA -> 3 Hydroxyphenylpentanoyl CoA + AMP + Diphosphate  (cytosol)

29. R  Hydroxyacyl CoANADP oxidoreductase (RHACOARP60)
   3 Oxophenylhexanoyl CoA + H+ + NADPH <-> 3 Hydroxyphenylhexanoyl CoA + NADP+  (cytosol)

30. 3 hydroxyacyl Coa dehydratase   3R  3 hydroxyphenylhexanoyl CoA (RECOAH15)
   3 Hydroxyphenylhexanoyl CoA <-> H2O + Phenyl hexa 2 enoyl CoA  (cytosol)

31. R hydroxy phenyl acyl CoA thioesterase  Phenyl C60 (RHACOAEP60)
   3 Hydroxyphenylhexanoyl CoA + H2O -> 3 Hydroxy 6 phenylhexanoic acid + CoA + H+  (cytosol)
   Genes: k141_4_12

32. R 3 Hydroxyacid Acyl CoA Synthetase  Phenyl C60 (ACSPHACP60)
   3 Hydroxy 6 phenylhexanoic acid + ATP + CoA -> 3 Hydroxyphenylhexanoyl CoA + AMP + Diphosphate  (cytosol)

33. R  Hydroxyacyl CoANADP oxidoreductase (RHACOARP70)
   3 Oxophenylheptanoyl CoA + H+ + NADPH <-> 3 Hydroxyphenylheptanoyl CoA + NADP+  (cytosol)

34. 3 hydroxyacyl Coa dehydratase   3R  3 hydroxyphenylheptanoyl CoA (RECOAH14)
   3 Hydroxyphenylheptanoyl CoA <-> H2O + Phenyl hepta 2 enoyl CoA  (cytosol)

35. R hydroxy phenyl acyl CoA thioesterase  Phenyl C70 (RHACOAEP70)
   3 Hydroxyphenylheptanoyl CoA + H2O -> 3 Hydroxy 7 phenylheptanoic acid + CoA + H+  (cytosol)
   Genes: k141_4_12

36. R 3 Hydroxyacid Acyl CoA Synthetase  Phenyl C70 (ACSPHACP70)
   3 Hydroxy 7 phenylheptanoic acid + ATP + CoA -> 3 Hydroxyphenylheptanoyl CoA + AMP + Diphosphate  (cytosol)

37. R  Hydroxyacyl CoANADP oxidoreductase (RHACOARP80)
   3 Oxophenyloctanoyl CoA + H+ + NADPH <-> 3 Hydroxyphenyloctanoyl CoA + NADP+  (cytosol)

38. 3 hydroxyacyl Coa dehydratase   3R  3 hydroxyphenyloctanoyl CoA (RECOAH13)
   3 Hydroxyphenyloctanoyl CoA <-> H2O + Phenyl octa 2 enoyl CoA  (cytosol)

39. R hydroxy phenyl acyl CoA thioesterase  Phenyl C80 (RHACOAEP80)
   3 Hydroxyphenyloctanoyl CoA + H2O -> 3 Hydroxy 8 phenyloctanoic acid + CoA + H+  (cytosol)
   Genes: k141_4_12

40. R 3 Hydroxyacid Acyl CoA Synthetase  Phenyl C80 (ACSPHACP80)
   3 Hydroxy 8 phenyloctanoic acid + ATP + CoA -> 3 Hydroxyphenyloctanoyl CoA + AMP + Diphosphate  (cytosol)

41. R  Hydroxyacyl CoANADP oxidoreductase (RHACOARP90)
   3 Oxophenylnonanoyl CoA + H+ + NADPH <-> 3 Hydroxyphenylnonanoyl CoA + NADP+  (cytosol)

42. 3 hydroxyacyl Coa dehydratase   3R  3 hydroxyphenylnonanoyl CoA (RECOAH12)
   3 Hydroxyphenylnonanoyl CoA <-> H2O + Phenyl nona 2 enoyl CoA  (cytosol)

43. R hydroxy phenyl acyl CoA thioesterase  Phenyl C90 (RHACOAEP90)
   3 Hydroxyphenylnonanoyl CoA + H2O -> 3 Hydroxy 9 phenylnonanoic acid + CoA + H+  (cytosol)
   Genes: k141_4_12

44. R 3 Hydroxyacid Acyl CoA Synthetase  Phenyl C90 (ACSPHACP90)
   3 Hydroxy 9 phenylnonanoic acid + ATP + CoA -> 3 Hydroxyphenylnonanoyl CoA + AMP + Diphosphate  (cytosol)

45. R  Hydroxyacyl CoANADP oxidoreductase (RHACOART60)
   3 Oxo 6 acetylthiohexanoyl CoA + H+ + NADPH <-> 3 Hydroxy 6 acetylthiohexanoyl CoA + NADP+  (cytosol)

46. 3 hydroxyacyl Coa dehydratase   3R  3 hydroxy 6 acetylthiohexanoyl CoA (RECOAH19)
   3 Hydroxy 6 acetylthiohexanoyl CoA <-> 6 acetylthiohex 2 enoyl CoA + H2O  (cytosol)

47. R hydroxy acetylthio acyl CoA thioesterase  Acetylthio C60 (RHACOAET60)
   3 Hydroxy 6 acetylthiohexanoyl CoA + H2O -> 3 Hydroxy 6acetylthiohexanoic acid + CoA + H+  (cytosol)
   Genes: k141_4_12

48. R 3 Hydroxyacid Acyl CoA Synthetase  Acetylthio C60 (ACSPHACT60)
   3 Hydroxy 6acetylthiohexanoic acid + ATP + CoA -> 3 Hydroxy 6 acetylthiohexanoyl CoA + AMP + Diphosphate  (cytosol)

49. R 3 Hydroxyacid Acyl CoA Synthetase  C100 (ACSPHAC100)
   3 hydroxydecanoic acid + ATP + CoA -> (R)-Hydroxydecanoyl-CoA + AMP + Diphosphate  (cytosol)

50. R hydroxy acyl CoA thioesterase  C100 (RHACOAE100)
   (R)-Hydroxydecanoyl-CoA + H2O -> 3 hydroxydecanoic acid + CoA + H+  (cytosol)
   Genes: k141_4_12

51. R 3 Hydroxyacid Acyl CoA Synthetase  C120 (ACSPHAC120)
   3 Hydroxydodecanoic acid + ATP + CoA -> (R)-3-Hydroxydodecanoyl-CoA + AMP + Diphosphate  (cytosol)

52. R hydroxy acyl CoA thioesterase  C120 (RHACOAE120)
   (R)-3-Hydroxydodecanoyl-CoA + H2O -> 3 Hydroxydodecanoic acid + CoA + H+  (cytosol)
   Genes: k141_4_12

53. R 3 Hydroxyacid Acyl CoA Synthetase  C121 (ACSPHAC121)
   3 Hydroxydodecanoic 5 en acid + ATP + CoA -> (R)-Hydroxydodecanoyl-5-en-CoA + AMP + Diphosphate  (cytosol)

54. R hydroxy acyl CoA thioesterase  C121 (RHACOAE121)
   (R)-Hydroxydodecanoyl-5-en-CoA + H2O -> 3 Hydroxydodecanoic 5 en acid + CoA + H+  (cytosol)
   Genes: k141_4_12

55. R 3 Hydroxyacid Acyl CoA Synthetase  C121d6 (ACSPHAC121d6)
   3 Hydroxydodecanoic 6 en acid + ATP + CoA -> 3 hydroxy 6Z dodedecenyl CoA + AMP + Diphosphate  (cytosol)

56. R hydroxy acyl CoA thioesterase  C121d6 (RHACOAE121d6)
   3 hydroxy 6Z dodedecenyl CoA + H2O -> 3 Hydroxydodecanoic 6 en acid + CoA + H+  (cytosol)
   Genes: k141_4_12

57. R 3 Hydroxyacid Acyl CoA Synthetase  C140 (ACSPHAC140)
   3 Hydroxytetradecanoic acid + ATP + CoA -> (R)-3-hydroxytetradecanoyl-coa + AMP + Diphosphate  (cytosol)

58. R hydroxy acyl CoA thioesterase  C140 (RHACOAE140)
   (R)-3-hydroxytetradecanoyl-coa + H2O -> 3 Hydroxytetradecanoic acid + CoA + H+  (cytosol)
   Genes: k141_4_12

59. R 3 Hydroxyacid Acyl CoA Synthetase  C141 (ACSPHAC141)
   3 hydroxy cis myristol 7 en + ATP + CoA -> (R)-3-hydroxy-cis-myristol-7-eoyl-CoA + AMP + Diphosphate  (cytosol)

60. R hydroxy acyl CoA thioesterase  C141 (RHACOAE141)
   (R)-3-hydroxy-cis-myristol-7-eoyl-CoA + H2O -> 3 hydroxy cis myristol 7 en + CoA + H+  (cytosol)
   Genes: k141_4_12

61. R 3 Hydroxyacid Acyl CoA Synthetase  C142 (ACSPHAC142)
   3 hydroxy 5Z 8Z tetradecedienic acid + ATP + CoA -> 3 hydroxy 5Z 8Z tetradecedienyl CoA + AMP + Diphosphate  (cytosol)

62. 3 hydroxyacyl Coa dehydratase   3R  3 hydroxy 5Z 8Z  tetradecedienyl CoA (RECOAH24)
   3 hydroxy 5Z 8Z tetradecedienyl CoA <-> H2O + Trans cis cis tetradec 2 5 8 trienoyl CoA  (cytosol)

63. R hydroxy acyl CoA thioesterase  C142 (RHACOAE142)
   3 hydroxy 5Z 8Z tetradecedienyl CoA + H2O -> 3 hydroxy 5Z 8Z tetradecedienic acid + CoA + H+  (cytosol)
   Genes: k141_4_12

64. R 3 Hydroxyacid Acyl CoA Synthetase  C160 (ACSPHAC160)
   3 Hydroxyhexadecanoic acid + ATP + CoA -> 3 Hydroxyhexadecanoyl CoA + AMP + Diphosphate  (cytosol)

65. R hydroxy acyl CoA thioesterase  C160 (RHACOAE160)
   3 Hydroxyhexadecanoyl CoA + H2O -> 3 Hydroxyhexadecanoic acid + CoA + H+  (cytosol)
   Genes: k141_4_12

66. R 3 Hydroxyacid Acyl CoA Synthetase  C50 (ACSPHAC50)
   3 Hydroxypentanoic acid + ATP + CoA -> 3 Hydroxpypentoyl CoA + AMP + Diphosphate  (cytosol)

67. R hydroxy acyl CoA thioesterase  C50 (RHACOAE50)
   3 Hydroxpypentoyl CoA + H2O -> 3 Hydroxypentanoic acid + CoA + H+  (cytosol)
   Genes: k141_4_12

68. R 3 Hydroxyacid Acyl CoA Synthetase  C60 (ACSPHAC60)
   3 hydroxyhexanoic acid + ATP + CoA -> (R)-Hydroxyhexanoyl-CoA + AMP + Diphosphate  (cytosol)

69. R hydroxy acyl CoA thioesterase  C60 (RHACOAE60)
   (R)-Hydroxyhexanoyl-CoA + H2O -> 3 hydroxyhexanoic acid + CoA + H+  (cytosol)
   Genes: k141_4_12

70. R 3 Hydroxyacid Acyl CoA Synthetase  C80 (ACSPHAC80)
   3 hydroxyoctanoic acid + ATP + CoA -> (R)-Hydroxyoctanoyl-CoA + AMP + Diphosphate  (cytosol)

71. R hydroxy acyl CoA thioesterase  C80 (RHACOAE80)
   (R)-Hydroxyoctanoyl-CoA + H2O -> 3 hydroxyoctanoic acid + CoA + H+  (cytosol)
   Genes: k141_4_12

72. R 3 Hydroxyacid Acyl CoA Synthetase  Acetylthio C40 (ACSPHACT40)
   3 Hydroxy 4 acetylthiobutanoic acid + ATP + CoA -> 3 Hydroxy 4 acetylthiobutanyl CoA + AMP + Diphosphate  (cytosol)

73. R hydroxy acetylthio acyl CoA thioesterase  Acetylthio C40 (RHACOAET40)
   3 Hydroxy 4 acetylthiobutanyl CoA + H2O -> 3 Hydroxy 4 acetylthiobutanoic acid + CoA + H+  (cytosol)
   Genes: k141_4_12